One subsystem of model (SysBioChalmers/EnzymeConstrained_humanModels), a genome-scale metabolic model of Homo sapiens: 5 reactions and 13 genes.

1. HMR_6509, EC 3.6.1.9, 3.6.1.18
   FAD + H2O -> AMP + FMN + 2 H+  (cytosol)
   Genes: ENPP3 or ENPP1
   Evidence: PMID 11579996, 11946484, 1315502, 5636362, 8881717, 9211338

2. HMR_6507, EC 3.1.3.2
   FMN + H2O -> Pi + riboflavin  (cytosol)
   Genes: ACP3 or ACP5 or ACP4 or ACP1 or PXYLP1 or ACP6 or ACP7
   Evidence: PMID 12623014, 14630025

3. HMR_6506, EC 2.7.1.26
   ATP + riboflavin -> ADP + FMN + H+  (cytosol)
   Genes: RFK
   Evidence: PMID 12623014, 14630025

4. HMR_6508, EC 2.7.7.2
   ATP + FMN + H+ -> FAD + PPi  (cytosol)
   Genes: FLAD1 or LENEP
   Evidence: PMID 16643857, 2157358, 6298797

5. HMR_6511, EC 1.5.1.30
   FAD + H+ + NADPH -> FADH2 + NADP+  (cytosol)
   Genes: BLVRB
   Evidence: PMID 10620517

Subsystem: Riboflavin metabolism